ARA (lmarmiesse/TIMViz): superpathway of leucine, valine, and isoleucine biosynthesis
Organism: Arabidopsis thaliana
15 reactions and 42 genes.

1. BRANCHED-CHAINAMINOTRANSFERLEU-RXN, EC 2.6.1.42
   2-oxoglutarate + L-leucine ⇌ L-glutamate + 4-methyl-2-oxopentanoate  (cytosol)
   Genes: BCAT7 [AT1G50090] or AT1G50110 or GQT-2450 or GQT-2449 or GQT-2265 or GQT-967 or GQT-502 or GQT-279 or GQT-278 or GQT-117 or TAA1 [AT1G70560] or BCAT3 [AT3G49680] or BCAT-2 [AT1G10070] or BCAT-1 [AT1G10060] or ATBCAT-5 [AT5G65780] or BCAT7 [AT1G50090] or AT1G50110 or GQT-2450 or GQT-2449 or GQT-2265 or GQT-967 or GQT-502 or GQT-279 or GQT-278 or GQT-117 or TAA1 [AT1G70560] or BCAT3 [AT3G49680] or BCAT-2 [AT1G10070] or BCAT-1 [AT1G10060] or ATBCAT-5 [AT5G65780]

2. Valine transaminase, EC 2.6.1.42
   L-valine + 2-oxoglutarate ⇌ L-glutamate + 3-methyl-2-oxobutanoate  (cytosol)
   Genes: BCAT7 [AT1G50090] or AT1G50110 or GQT-2450 or GQT-2449 or GQT-2265 or GQT-967 or GQT-502 or GQT-279 or GQT-278 or GQT-117 or BCAT3 [AT3G49680] or BCAT-2 [AT1G10070] or BCAT-1 [AT1G10060] or ATBCAT-5 [AT5G65780] or BCAT7 [AT1G50090] or AT1G50110 or GQT-2450 or GQT-2449 or GQT-2265 or GQT-967 or GQT-502 or GQT-279 or GQT-278 or GQT-117 or BCAT3 [AT3G49680] or BCAT-2 [AT1G10070] or BCAT-1 [AT1G10060] or ATBCAT-5 [AT5G65780]

3. Isoleucine transaminase, EC 2.6.1.42
   2-oxoglutarate + L-isoleucine ⇌ L-glutamate + (S)-3-methyl-2-oxopentanoate  (cytosol)
   Genes: BCAT7 [AT1G50090] or AT1G50110 or GQT-2450 or GQT-2449 or GQT-2265 or GQT-967 or GQT-502 or GQT-279 or GQT-278 or GQT-117 or BCAT-2 [AT1G10070] or BCAT3 [AT3G49680] or BCAT-1 [AT1G10060] or ATBCAT-5 [AT5G65780] or BCAT7 [AT1G50090] or AT1G50110 or GQT-2450 or GQT-2449 or GQT-2265 or GQT-967 or GQT-502 or GQT-279 or GQT-278 or GQT-117 or BCAT-2 [AT1G10070] or BCAT3 [AT3G49680] or BCAT-1 [AT1G10060] or ATBCAT-5 [AT5G65780]

4. 2-ISOPROPYLMALATESYN-RXN, EC 2.3.3.13
   H2O + acetyl-CoA + 3-methyl-2-oxobutanoate → H+ + CoA + (2S)-2-isopropylmalate  (cytosol)
   Genes: IMS2 [AT5G23020] or MAM1 [AT5G23010] or MAML-4 [AT1G18500] or IMS1 [AT1G74040]

5. 2-aceto-2-hydroxy-butyrate synthase, EC 2.2.1.6
   H+ + pyruvate + 2-oxobutanoate → 2-aceto-2-hydroxy-butanoate + CO2  (cytosol)
   Genes: VAT1 [AT5G16290] or AT2G31810 or GQT-1038 or GQT-330 or GQT-329 or CSR1 [AT3G48560]

6. ACETOOHBUTREDUCTOISOM-RXN, EC 1.1.1.86
   H+ + NADPH + 2-aceto-2-hydroxy-butanoate → 2,3-dihydroxy-3-methylvalerate + NADP+  (cytosol)
   Genes: GQT-1290 or GQT-1289 or AT3G58610

7. 2,3-Dihydroxy-3-methylvalerate dehydratase, EC 4.2.1.9
   2,3-dihydroxy-3-methylvalerate → H2O + (S)-3-methyl-2-oxopentanoate  (cytosol)
   Genes: GQT-1269 or AT3G23940

8. 3-isopropylmalate dehydratase
   2-isopropylmaleate + H2O → (2R,3S)-3-isopropylmalate  (cytosol)
   Genes: AT2G43090 or IIL1 [AT4G13430] or IIL1 [AT4G13430]

9. 3-isopropylmalate dehydrogenase
   NAD+ + (2R,3S)-3-isopropylmalate → H+ + (2S)-2-isopropyl-3-oxosuccinate + NADH  (cytosol)
   Genes: (AtIMD1) or (AT1G80555 [AT1G80555.1]) or (IMD1 [AT5G14200.3]) or (AtIMD3) or (IMD1 [AT5G14200.2]) or (AtIMD2)

10. RXN-7800
   H+ + (2S)-2-isopropyl-3-oxosuccinate → 4-methyl-2-oxopentanoate + CO2  (cytosol)

11. ketol-acid reductoisomerase, EC 1.1.1.86
   H+ + NADPH + (S)-2-acetolactate → NADP+ + 2,3-dihydroxy-3-methylbutanoate  (cytosol)
   Genes: GQT-1290 or GQT-1289 or AT3G58610

12. DIHYDROXYISOVALDEHYDRAT-RXN, EC 4.2.1.9
   2,3-dihydroxy-3-methylbutanoate → H2O + 3-methyl-2-oxobutanoate  (cytosol)
   Genes: GQT-1269 or AT3G23940

13. ACETOLACTSYN-RXN, EC 2.2.1.6
   H+ + 2 pyruvate → (S)-2-acetolactate + CO2  (cytosol)
   Genes: VAT1 [AT5G16290] or AT2G31810 or GQT-1038 or GQT-330 or GQT-329 or CSR1 [AT3G48560]

14. 3-isopropylmalate dehydratase
   (2S)-2-isopropylmalate → 2-isopropylmaleate + H2O  (cytosol)
   Genes: (IIL1 [AT4G13430.1]) or (AT2G43090 [AT2G43090.1] and IIL1 [AT4G13430.1])

15. THREDEHYD-RXN, EC 4.3.1.19
   L-threonine → ammonia + H+ + 2-oxobutanoate  (cytosol)
   Genes: AT1G21540 or AT1G21530 or GQT-816 or GQT-590 or OMR1 [AT3G10050]